A KEGG organism pathway
Organism: Salmonella enterica subsp. enterica serovar Paratyphi C (Prokaryotes > Bacteria > Enterobacteria > Salmonella) (part 4 of 10)
Genes are placed on KEGG's reference pathway by orthology. The organism may not use every step.

Reaction sequence 29
Step 5: Indoleglycerol phosphate <=> L-Tryptophan. L-Serine + Indoleglycerol phosphate <=> L-Tryptophan + D-Glyceraldehyde 3-phosphate + H2O (R02722, EC 4.2.1.20). Catalysed by tryptophan synthase alpha chain: trpA (SPC_2002); tryptophan synthase beta chain: trpB (SPC_2003).

Reaction sequence 30
Step 1: L-Glutamine <=> Carbamoyl phosphate. 2 ATP + L-Glutamine + HCO3- + H2O <=> 2 ADP + Orthophosphate + L-Glutamate + Carbamoyl phosphate (R00575, EC 6.3.5.5). Catalysed by carbamoyl-phosphate synthase large subunit: carB (SPC_0072); carbamoyl-phosphate synthase small subunit: carA (SPC_0071).
Step 2: Carbamoyl phosphate <=> N-Carbamoyl-L-aspartate. Carbamoyl phosphate + L-Aspartate <=> Orthophosphate + N-Carbamoyl-L-aspartate (R01397, EC 2.1.3.2). Catalysed by aspartate carbamoyltransferase catalytic subunit: pyrB (SPC_4592); aspartate carbamoyltransferase regulatory subunit: pyrI (SPC_4591).
Step 3: N-Carbamoyl-L-aspartate <=> (S)-Dihydroorotate. (S)-Dihydroorotate + H2O <=> N-Carbamoyl-L-aspartate (R01993, EC 3.5.2.3). Catalysed by dihydroorotase: pyrC (SPC_2586), SPC_4577.
Step 4: (S)-Dihydroorotate <=> Orotate. (S)-Dihydroorotate + Quinone <=> Orotate + Hydroquinone (R01868, EC 1.3.5.2). Catalysed by dihydroorotate dehydrogenase: pyrD (SPC_2691).
Step 5: Orotate + 5-Phospho-alpha-D-ribose 1-diphosphate <=> Orotidine 5'-phosphate. Orotidine 5'-phosphate + Diphosphate <=> Orotate + 5-Phospho-alpha-D-ribose 1-diphosphate (R01870, EC 2.4.2.10). Catalysed by orotate phosphoribosyltransferase: pyrE (SPC_3815).
Step 6: Orotidine 5'-phosphate <=> UMP. Orotidine 5'-phosphate <=> UMP + CO2 (R00965, EC 4.1.1.23). Catalysed by orotidine-5'-phosphate decarboxylase: pyrF (SPC_2024).

Reaction sequence 31
Step 1: Acetyl-CoA + Oxaloacetate <=> Citrate. Reaction R00351 (gltA, prpC), as in step 1 of reaction sequence 24.
Step 2: Citrate <=> cis-Aconitate. Reaction R01325 (acnB, acnA), as in step 2 of reaction sequence 24.
Step 3: cis-Aconitate <=> Isocitrate. Reaction R01900 (acnB, acnA), as in step 2 of reaction sequence 24.
Step 4: Isocitrate <=> Glyoxylate. Isocitrate <=> Succinate + Glyoxylate (R00479, EC 4.1.3.1). Catalysed by isocitrate/methylisocitrate lyase: aceA.
Step 5: Acetyl-CoA + Glyoxylate <=> (S)-Malate. (S)-Malate + CoA <=> Acetyl-CoA + H2O + Glyoxylate (R00472, EC 2.3.3.9). Catalysed by malate synthase: aceB (SPC_4243).
Step 6: (S)-Malate <=> Oxaloacetate. Reaction R00342 (mdh), as in step 8 of reaction sequence 28.

Reaction sequence 32
Step 1: UDP-glucose <=> UDP-glucuronate. UDP-glucose + H2O + 2 NAD+ <=> UDP-glucuronate + 2 NADH + 2 H+ (R00286, EC 1.1.1.22). Catalysed by UDPglucose 6-dehydrogenase: ugd (SPC_1632).
Step 2: UDP-glucuronate <=> UDP-L-Ara4O. UDP-glucuronate + NAD+ <=> UDP-L-Ara4O + CO2 + NADH + H+ (R07658, EC 1.1.1.305). Catalysed by UDP-4-amino-4-deoxy-L-arabinose formyltransferase / UDP-glucuronic acid dehydrogenase (UDP-4-keto-hexauronic acid decarboxylating): yfbG (SPC_1412).
Step 3: UDP-L-Ara4O <=> UDP-L-Ara4N. UDP-L-Ara4O + L-Glutamate <=> UDP-L-Ara4N + 2-Oxoglutarate (R07659, EC 2.6.1.87). Catalysed by UDP-4-amino-4-deoxy-L-arabinose-oxoglutarate aminotransferase: SPC_1414.
Step 4: UDP-L-Ara4N <=> UDP-L-Ara4FN. 10-Formyltetrahydrofolate + UDP-L-Ara4N <=> Tetrahydrofolate + UDP-L-Ara4FN (R07660, EC 2.1.2.13). Catalysed by UDP-4-amino-4-deoxy-L-arabinose formyltransferase / UDP-glucuronic acid dehydrogenase (UDP-4-keto-hexauronic acid decarboxylating): yfbG.
Step 5: UDP-L-Ara4FN <=> Undecaprenyl phosphate alpha-L-Ara4FN. UDP-L-Ara4FN + di-trans,poly-cis-Undecaprenyl phosphate <=> Undecaprenyl phosphate alpha-L-Ara4FN + UDP (R07661, EC 2.4.2.53). Catalysed by undecaprenyl-phosphate 4-deoxy-4-formamido-L-arabinose transferase: pmrF (SPC_1413).
Step 6: Undecaprenyl phosphate alpha-L-Ara4FN <=> Undecaprenyl phosphate alpha-L-Ara4N. Undecaprenyl phosphate alpha-L-Ara4FN + H2O <=> Undecaprenyl phosphate alpha-L-Ara4N + Formate (R07662, EC 3.5.1.-). Catalysed by undecaprenyl phosphate-alpha-L-ara4FN deformylase: SPC_1411.

Reaction sequence 33
Step 1: D-Glucose 1-phosphate <=> ADP-glucose. ATP + D-Glucose 1-phosphate <=> Diphosphate + ADP-glucose (R00948, EC 2.7.7.27). Catalysed by glucose-1-phosphate adenylyltransferase: glgC (SPC_3605).
Step 2: ADP-glucose <=> Amylose. ADP-glucose + Amylose <=> ADP + Amylose (R02421, EC 2.4.1.21). Catalysed by starch synthase: glgA (SPC_3604).
Step 3: Amylose <=> Starch (R02110, EC 2.4.1.18). Catalysed by 1,4-alpha-glucan branching enzyme: glgB (SPC_3607).
Step 4: Starch <=> Maltodextrin. Starch + n H2O <=> (n+1) Maltodextrin (R11261, EC 3.2.1.68). Catalysed by isoamylase: SPC_2180.
Step 5: Maltodextrin <=> 1-alpha-D-[(1->4)-alpha-D-Glucosyl](n-1)-alpha-D-glucopyranoside (R01824, EC 5.4.99.15). Catalysed by (1->4)-alpha-D-glucan 1-alpha-D-glucosylmutase: SPC_2179.
Step 6: 1-alpha-D-[(1->4)-alpha-D-Glucosyl](n-1)-alpha-D-glucopyranoside <=> alpha,alpha-Trehalose. 1-alpha-D-[(1->4)-alpha-D-Glucosyl](n-1)-alpha-D-glucopyranoside + H2O <=> alpha,alpha-Trehalose + Maltodextrin (R11256, EC 3.2.1.141). Catalysed by maltooligosyltrehalose trehalohydrolase: SPC_2178.

Reaction sequence 34
Step 1: UDP <=> dUDP. Reaction R02018 (nrdA, nrdB, nrdF), as in step 7 of reaction sequence 19.
Step 2: dUDP <=> dUTP. Reaction R02331 (ndk), as in step 8 of reaction sequence 19.
Step 3: dUTP <=> dUMP. dUTP + H2O <=> dUMP + Diphosphate (R02100, EC 3.6.1.23). Catalysed by dUTP diphosphatase: dut (SPC_3813).
Step 4: dUMP <=> dTMP. dUMP + 5,10-Methylenetetrahydrofolate <=> Dihydrofolate + dTMP (R02101, EC 2.1.1.45). Catalysed by thymidylate synthase: thyA (SPC_3059).
Step 5: dTMP <=> dTDP. ATP + dTMP <=> ADP + dTDP (R02094, EC 2.7.4.9). Catalysed by dTMP kinase: tmk (SPC_2546).
Step 6: dTDP <=> dTTP. ATP + dTDP <=> ADP + dTTP (R02093, EC 2.7.4.6). Catalysed by nucleoside-diphosphate kinase: ndk.

Reaction sequence 35
Step 1: L-Glutamate <=> N-Acetyl-L-glutamate. Acetyl-CoA + L-Glutamate <=> CoA + N-Acetyl-L-glutamate (R00259, EC 2.3.1.1). Catalysed by amino-acid N-acetyltransferase: argA (SPC_3049).
Step 2: N-Acetyl-L-glutamate <=> N-Acetyl-L-glutamate 5-phosphate. ATP + N-Acetyl-L-glutamate <=> ADP + N-Acetyl-L-glutamate 5-phosphate (R02649, EC 2.7.2.8). Catalysed by acetylglutamate kinase: argB (SPC_4231).
Step 3: N-Acetyl-L-glutamate 5-phosphate <=> N-Acetyl-L-glutamate 5-semialdehyde. N-Acetyl-L-glutamate 5-semialdehyde + Orthophosphate + NADP+ <=> N-Acetyl-L-glutamate 5-phosphate + NADPH + H+ (R03443, EC 1.2.1.38). Catalysed by N-acetyl-gamma-glutamyl-phosphate reductase: argC (SPC_4230).
Step 4: N-Acetyl-L-glutamate 5-semialdehyde <=> N-Acetylornithine. N-Acetylornithine + 2-Oxoglutarate <=> N-Acetyl-L-glutamate 5-semialdehyde + L-Glutamate (R02283, EC 2.6.1.11). Catalysed by acetylornithine/N-succinyldiaminopimelate aminotransferase: argD.
Step 5: N-Acetylornithine <=> L-Ornithine. N-Acetylornithine + H2O <=> Acetate + L-Ornithine (R00669, EC 3.5.1.16). Catalysed by acetylornithine deacetylase: argE (SPC_4229).

Reaction sequence 36
Step 1: IMP <=> Xanthosine 5'-phosphate. IMP + NAD+ + H2O <=> Xanthosine 5'-phosphate + NADH + H+ (R01130, EC 1.1.1.205). Catalysed by IMP dehydrogenase: guaB (SPC_1144).
Step 2: Xanthosine 5'-phosphate <=> GMP. ATP + Xanthosine 5'-phosphate + Ammonia <=> AMP + Diphosphate + GMP (R01230, EC 6.3.5.2). Catalysed by GMP synthase (glutamine-hydrolysing): guaA (SPC_1145), yfeJ (SPC_1222). Alternatively: ATP + Xanthosine 5'-phosphate + L-Glutamine + H2O <=> AMP + Diphosphate + GMP + L-Glutamate (R01231, EC 6.3.5.2). Catalysed by GMP synthase (glutamine-hydrolysing): guaA, yfeJ.
Step 3: GMP <=> GDP. ATP + GMP <=> ADP + GDP (R00332, EC 2.7.4.8). Catalysed by guanylate kinase: gmk (SPC_3822).
Step 4: GDP <=> GTP. ATP + GDP <=> ADP + GTP (R00330, EC 2.7.4.6). Catalysed by nucleoside-diphosphate kinase: ndk.

Reaction sequence 37
Step 1: UMP <=> UDP. ATP + UMP <=> ADP + UDP (R00158, EC 2.7.4.22). Catalysed by uridylate kinase: pyrH (SPC_0234).
Step 2: UDP <=> UTP. ATP + UDP <=> ADP + UTP (R00156, EC 2.7.4.6). Catalysed by nucleoside-diphosphate kinase: ndk.
Step 3: UTP <=> CTP. ATP + UTP + Ammonia <=> ADP + Orthophosphate + CTP (R00571, EC 6.3.4.2). Catalysed by CTP synthase: pyrG (SPC_3003). Alternatively: ATP + UTP + L-Glutamine + H2O <=> ADP + Orthophosphate + CTP + L-Glutamate (R00573, EC 6.3.4.2). Catalysed by CTP synthase: pyrG.
Step 4: CTP <=> CDP. ATP + CDP <=> ADP + CTP (R00570, EC 2.7.4.6). Catalysed by nucleoside-diphosphate kinase: ndk.

Reaction sequence 38
Step 1: D-Glucuronate <=> D-Fructuronate (R01482, EC 5.3.1.12). Catalysed by glucuronate isomerase: uxaC (SPC_3205).
Step 2: D-Fructuronate <=> D-Mannonate. D-Mannonate + NAD+ <=> D-Fructuronate + NADH + H+ (R02454, EC 1.1.1.57). Catalysed by fructuronate reductase: ydfI (SPC_2221), uxuB (SPC_3204).
Step 3: D-Mannonate <=> 2-Dehydro-3-deoxy-D-gluconate. D-Mannonate <=> 2-Dehydro-3-deoxy-D-gluconate + H2O (R05606, EC 4.2.1.8). Catalysed by mannonate dehydratase: uxuA (SPC_3203); mannonate dehydratase: rspA (SPC_2224).
Step 4: 2-Dehydro-3-deoxy-D-gluconate <=> 2-Dehydro-3-deoxy-6-phospho-D-gluconate. ATP + 2-Dehydro-3-deoxy-D-gluconate <=> ADP + 2-Dehydro-3-deoxy-6-phospho-D-gluconate (R01541, EC 2.7.1.45). Catalysed by 2-dehydro-3-deoxygluconokinase: kdgK (SPC_3687).
Step 5: 2-Dehydro-3-deoxy-6-phospho-D-gluconate <=> Pyruvate + D-Glyceraldehyde 3-phosphate. 2-Dehydro-3-deoxy-6-phospho-D-gluconate <=> D-Glyceraldehyde 3-phosphate + Pyruvate (R05605, EC 4.1.2.14). Catalysed by 2-dehydro-3-deoxyphosphogluconate aldolase / (4S)-4-hydroxy-2-oxoglutarate aldolase: eda (SPC_1832); 2-dehydro-3-deoxy-phosphogluconate aldolase: SPC_3846.

Reaction sequence 39
Step 1: Sedoheptulose 7-phosphate <=> D-glycero-beta-D-manno-Heptose 7-phosphate (R05645, EC 5.3.1.28). Catalysed by D-sedoheptulose 7-phosphate isomerase: ghmA (SPC_0321).
Step 2: D-glycero-beta-D-manno-Heptose 7-phosphate <=> D-glycero-beta-D-manno-Heptose 1,7-bisphosphate. ATP + D-glycero-beta-D-manno-Heptose 7-phosphate <=> ADP + D-glycero-beta-D-manno-Heptose 1,7-bisphosphate (R05646, EC 2.7.1.167). Catalysed by D-beta-D-heptose 7-phosphate kinase / D-beta-D-heptose 1-phosphate adenosyltransferase: rfaE (SPC_3276).
Step 3: D-glycero-beta-D-manno-Heptose 1,7-bisphosphate <=> D-glycero-beta-D-manno-Heptose 1-phosphate. D-glycero-beta-D-manno-Heptose 1,7-bisphosphate + H2O <=> D-glycero-beta-D-manno-Heptose 1-phosphate + Orthophosphate (R05647, EC 3.1.3.82). Catalysed by D-glycero-D-manno-heptose 1,7-bisphosphate phosphatase: yaeD (SPC_0264).
Step 4: D-glycero-beta-D-manno-Heptose 1-phosphate <=> ADP-D-glycero-beta-D-manno-heptose. ATP + D-glycero-beta-D-manno-Heptose 1-phosphate <=> Diphosphate + ADP-D-glycero-beta-D-manno-heptose (R05644, EC 2.7.7.70). Catalysed by D-beta-D-heptose 7-phosphate kinase / D-beta-D-heptose 1-phosphate adenosyltransferase: rfaE.
Step 5: ADP-D-glycero-beta-D-manno-heptose <=> ADP-L-glycero-beta-D-manno-heptose (R05176, EC 5.1.3.20). Catalysed by ADP-L-glycero-D-manno-heptose 6-epimerase: rfaD (SPC_3792).

Reaction sequence 40
Step 1: L-Aspartate <=> Iminoaspartate. L-Aspartate + Oxygen <=> Iminoaspartate + Hydrogen peroxide (R00481, EC 1.4.3.16). Catalysed by L-aspartate oxidase: nadB (SPC_2752).
Step 2: Iminoaspartate <=> Quinolinate. Quinolinate + 2 H2O + Orthophosphate <=> Iminoaspartate + Glycerone phosphate (R04292, EC 2.5.1.72). Catalysed by quinolinate synthase: nadA (SPC_0752).
Step 3: Quinolinate <=> Nicotinate D-ribonucleotide. Nicotinate D-ribonucleotide + Diphosphate + CO2 <=> Quinolinate + 5-Phospho-alpha-D-ribose 1-diphosphate (R03348, EC 2.4.2.19). Catalysed by nicotinate-nucleotide pyrophosphorylase (carboxylating): nadC (SPC_0156).
Step 4: Nicotinate D-ribonucleotide <=> Deamino-NAD+. ATP + Nicotinate D-ribonucleotide <=> Diphosphate + Deamino-NAD+ (R03005, EC 2.7.7.1, 2.7.7.18). Catalysed by nicotinate-nucleotide adenylyltransferase: nadD (SPC_0661); HTH-type transcriptional regulator, transcriptional repressor of NAD biosynthesis genes: nadR (SPC_4713).
Step 5: Deamino-NAD+ <=> NAD+. ATP + Deamino-NAD+ + Ammonia <=> AMP + Diphosphate + NAD+ (R00189, EC 6.3.1.5). Catalysed by NAD+ synthase: nadE (SPC_2420).

Reaction sequence 41
Step 1: L-Valine <=> 3-Methyl-2-oxobutanoic acid. Reaction R01214 (ilvE), as in step 5 of reaction sequence 6.
Step 2: 3-Methyl-2-oxobutanoic acid <=> 2-Dehydropantoate. 5,10-Methylenetetrahydrofolate + 3-Methyl-2-oxobutanoic acid + H2O <=> Tetrahydrofolate + 2-Dehydropantoate (R01226, EC 2.1.2.11). Catalysed by 3-methyl-2-oxobutanoate hydroxymethyltransferase: panB (SPC_0196).
Step 3: 2-Dehydropantoate <=> (R)-Pantoate. (R)-Pantoate + NADP+ <=> 2-Dehydropantoate + NADPH + H+ (R02472, EC 1.1.1.169). Catalysed by 2-dehydropantoate 2-reductase: apbA (SPC_0446), SPC_1076.
Step 4: New starting compound: L-Aspartate <=> beta-Alanine. L-Aspartate <=> beta-Alanine + CO2 (R00489, EC 4.1.1.11). Catalysed by aspartate 1-decarboxylase: panD (SPC_0194).
Step 5: (R)-Pantoate + beta-Alanine <=> Pantothenate. ATP + (R)-Pantoate + beta-Alanine <=> AMP + Diphosphate + Pantothenate (R02473, EC 6.3.2.1). Catalysed by pantoate--beta-alanine ligase: panC (SPC_0195).

Reaction sequence 42
Step 1: Pimeloyl-[acyl-carrier protein] <=> 8-Amino-7-oxononanoate. Pimeloyl-[acyl-carrier protein] + L-Alanine <=> 8-Amino-7-oxononanoate + Acyl-carrier protein + CO2 (R10124, EC 2.3.1.47). Catalysed by 8-amino-7-oxononanoate synthase: bioF (SPC_0791).
Step 2: New starting compound: Pimeloyl-CoA <=> 8-Amino-7-oxononanoate. Pimeloyl-CoA + L-Alanine <=> 8-Amino-7-oxononanoate + CoA + CO2 (R03210, EC 2.3.1.47). Catalysed by 8-amino-7-oxononanoate synthase: bioF.
Step 3: 8-Amino-7-oxononanoate <=> 7,8-Diaminononanoate. S-Adenosyl-L-methionine + 8-Amino-7-oxononanoate <=> S-Adenosyl-4-methylthio-2-oxobutanoate + 7,8-Diaminononanoate (R03231, EC 2.6.1.62). Catalysed by adenosylmethionine---8-amino-7-oxononanoate aminotransferase: bioA (SPC_0789).
Step 4: 7,8-Diaminononanoate <=> Dethiobiotin. ATP + 7,8-Diaminononanoate + CO2 <=> ADP + Orthophosphate + Dethiobiotin (R03182, EC 6.3.3.3). Catalysed by dethiobiotin synthetase: bioD (SPC_0793), bioD (SPC_2240).
Step 5: Dethiobiotin <=> Biotin. Dethiobiotin + Sulfur donor + 2 S-Adenosyl-L-methionine + 2 e- + 2 H+ <=> Biotin + 2 L-Methionine + 2 5'-Deoxyadenosine (R01078, EC 2.8.1.6). Catalysed by biotin synthase: bioB (SPC_0790).

Reaction sequence 43
Step 1: 3,4-Dihydroxyphenylacetate <=> 2-Hydroxy-5-carboxymethylmuconate semialdehyde. 3,4-Dihydroxyphenylacetate + Oxygen <=> 2-Hydroxy-5-carboxymethylmuconate semialdehyde (R03303, EC 1.13.11.15). Catalysed by 3,4-dihydroxyphenylacetate 2,3-dioxygenase: hpcB (SPC_2647).
Step 2: 2-Hydroxy-5-carboxymethylmuconate semialdehyde <=> 5-Carboxymethyl-2-hydroxymuconate. 2-Hydroxy-5-carboxymethylmuconate semialdehyde + NAD+ + H2O <=> 5-Carboxymethyl-2-hydroxymuconate + NADH + H+ (R04418, EC 1.2.1.60). Catalysed by 5-carboxymethyl-2-hydroxymuconic-semialdehyde dehydrogenase: hpaE (SPC_2648).
Step 3: 5-Carboxymethyl-2-hydroxymuconate <=> 5-Carboxy-2-oxohept-3-enedioate (R04379, EC 5.3.3.10). Catalysed by 5-carboxymethyl-2-hydroxymuconate isomerase: hpcD (SPC_2646).
Step 4: 5-Carboxy-2-oxohept-3-enedioate <=> 2-Hydroxyhepta-2,4-dienedioate. 5-Carboxy-2-oxohept-3-enedioate <=> 2-Hydroxyhepta-2,4-dienedioate + CO2 (R04380, EC 4.1.1.68). Catalysed by 5-oxopent-3-ene-1,2,5-tricarboxylate decarboxylase / 2-hydroxyhepta-2,4-diene-1,7-dioate isomerase: hpaG (SPC_2649).
Step 5: 2-Hydroxyhepta-2,4-dienedioate <=> 2-Oxohept-3-enedioate. 2-Oxohept-3-enedioate <=> 2-Hydroxyhepta-2,4-dienedioate (R04134, EC 5.3.3.-). Catalysed by 5-oxopent-3-ene-1,2,5-tricarboxylate decarboxylase / 2-hydroxyhepta-2,4-diene-1,7-dioate isomerase: hpaG.

Reaction sequence 44
Step 1: Ascorbate <=> L-Ascorbate 6-phosphate. Protein N(pi)-phospho-L-histidine + Ascorbate <=> Protein histidine + L-Ascorbate 6-phosphate (R07671, EC 2.7.1.194). Catalysed by ascorbate PTS system EIIA or EIIAB component: SPC_1363, sgaA (SPC_4532); ascorbate PTS system EIIB component: SPC_0924, SPC_1364, SPC_4531; ascorbate PTS system EIIC component: ulaA (SPC_0923), ulaA (SPC_1365), ulaA (SPC_4530).
Step 2: L-Ascorbate 6-phosphate <=> 3-Dehydro-L-gulonate 6-phosphate. L-Ascorbate 6-phosphate + H2O <=> 3-Dehydro-L-gulonate 6-phosphate (R07677, EC 3.1.1.-). Catalysed by L-ascorbate 6-phosphate lactonase: yjfR (SPC_4529).
Step 3: 3-Dehydro-L-gulonate 6-phosphate <=> L-Xylulose 5-phosphate. 3-Dehydro-L-gulonate 6-phosphate + H+ <=> L-Xylulose 5-phosphate + CO2 (R07125, EC 4.1.1.85). Catalysed by 3-dehydro-L-gulonate-6-phosphate decarboxylase: sgbH (SPC_3755), sgaH (SPC_4533).
Step 4: L-Xylulose 5-phosphate <=> L-Ribulose 5-phosphate. L-Ribulose 5-phosphate <=> L-Xylulose 5-phosphate (R03244, EC 5.1.3.22). Catalysed by L-ribulose-5-phosphate 3-epimerase: yiaR (SPC_3756), sgaU (SPC_4534).
Step 5: L-Ribulose 5-phosphate <=> D-Xylulose 5-phosphate (R05850, EC 5.1.3.4). Catalysed by L-ribulose-5-phosphate 4-epimerase: araD (SPC_0108), yiaS (SPC_3757), sgaE (SPC_4535).

Reaction sequence 45
Step 1: D-Galactonate <=> 2-Dehydro-3-deoxy-D-galactonate. D-Galactonate <=> 2-Dehydro-3-deoxy-D-galactonate + H2O (R03033, EC 4.2.1.6). Catalysed by galactonate dehydratase: dgoA (SPC_3914).
Step 2: 2-Dehydro-3-deoxy-D-galactonate <=> 2-Dehydro-3-deoxy-6-phospho-D-galactonate. ATP + 2-Dehydro-3-deoxy-D-galactonate <=> ADP + 2-Dehydro-3-deoxy-6-phospho-D-galactonate (R03387, EC 2.7.1.58). Catalysed by 2-dehydro-3-deoxygalactonokinase: dgoK (SPC_3916).
Step 3: 2-Dehydro-3-deoxy-6-phospho-D-galactonate <=> D-Glyceraldehyde 3-phosphate. 2-Dehydro-3-deoxy-6-phospho-D-galactonate <=> Pyruvate + D-Glyceraldehyde 3-phosphate (R01064, EC 4.1.2.21). Catalysed by 2-dehydro-3-deoxyphosphogalactonate aldolase: SPC_3915.
Step 4: D-Glyceraldehyde 3-phosphate <=> 3-Phospho-D-glyceroyl phosphate. Reaction R01061 (gapA), as in step 6 of reaction sequence 9.
Step 5: 3-Phospho-D-glyceroyl phosphate <=> 3-Phospho-D-glycerate. Reaction R01512 (pgk), as in step 7 of reaction sequence 9.

Reaction sequence 46
Step 1: Nitrate <=> Nitrite. Nitrite + Acceptor + H2O <=> Nitrate + Reduced acceptor (R00798, EC 1.7.99.-). Catalysed by nitrate reductase / nitrite oxidoreductase, alpha subunit: narG (SPC_1967), narZ (SPC_2161); nitrate reductase / nitrite oxidoreductase, beta subunit: narH (SPC_1968), narY (SPC_2160); nitrate reductase gamma subunit: narI (SPC_1970), narV (SPC_2158); nitrate reductase (cytochrome): napA (SPC_1452); nitrate reductase (cytochrome), electron transfer subunit: napB (SPC_1455). Alternatively: Nitrate + Hydroquinone <=> Nitrite + Quinone + H2O (R09497, EC 1.7.5.1). Catalysed by nitrate reductase / nitrite oxidoreductase, alpha subunit: narG, narZ; nitrate reductase / nitrite oxidoreductase, beta subunit: narH, narY; nitrate reductase gamma subunit: narI, narV. Alternatively: 2 Ferrocytochrome + Nitrate <=> 2 Ferricytochrome + Nitrite + H2O (R03071, EC 1.9.6.1). Catalysed by nitrate reductase (cytochrome): napA.
Step 2: Nitrite <=> Ammonia. Ammonia + 3 NAD+ + 2 H2O <=> Nitrite + 3 NADH + 3 H+ (R00787, EC 1.7.1.15). Catalysed by nitrite reductase (NADH) large subunit: nirB (SPC_3544); nitrite reductase (NADH) small subunit: nirD (SPC_3545). Alternatively: Ammonia + 2 H2O + 6 Ferricytochrome c <=> Nitrite + 6 Ferrocytochrome c + 6 H+ (R05712, EC 1.7.2.2). Catalysed by nitrite reductase (cytochrome c-552): nrfA (SPC_4340).

Reaction sequence 47
Step 1: GTP <=> (8S)-3',8-Cyclo-7,8-dihydroguanosine 5'-triphosphate. GTP + S-Adenosyl-L-methionine + Reduced acceptor <=> (8S)-3',8-Cyclo-7,8-dihydroguanosine 5'-triphosphate + 5'-Deoxyadenosine + L-Methionine + Acceptor (R09394, EC 4.1.99.22). Catalysed by GTP 3',8-cyclase: moaA (SPC_0799).
Step 2: (8S)-3',8-Cyclo-7,8-dihydroguanosine 5'-triphosphate <=> Precursor Z. (8S)-3',8-Cyclo-7,8-dihydroguanosine 5'-triphosphate + H2O <=> Precursor Z + Diphosphate (R11372, EC 4.6.1.17). Catalysed by cyclic pyranopterin monophosphate synthase: moaC (SPC_0801).
Step 3: Precursor Z <=> Molybdopterin. Precursor Z + 2 Thiocarboxy-[sulfur-carrier protein] <=> Molybdopterin + 2 Sulfur-carrier protein (R09395, EC 2.8.1.12). Catalysed by molybdopterin synthase catalytic subunit: moaE (SPC_0803).
Step 4: Molybdopterin <=> Adenylated molybdopterin. ATP + Molybdopterin <=> Diphosphate + Adenylated molybdopterin (R09726, EC 2.7.7.75). Catalysed by molybdopterin adenylyltransferase: moaB (SPC_0800); molybdopterin adenylyltransferase: mogA (SPC_0008).
Step 5: Adenylated molybdopterin <=> Molybdoenzyme molybdenum cofactor. Adenylated molybdopterin + Molybdate <=> Molybdoenzyme molybdenum cofactor + AMP + H2O (R09735, EC 2.10.1.1). Catalysed by molybdopterin molybdotransferase: moeA (SPC_0843).

Reaction sequence 48
Step 1: IMP <=> N6-(1,2-Dicarboxyethyl)-AMP. GTP + IMP + L-Aspartate <=> GDP + Orthophosphate + N6-(1,2-Dicarboxyethyl)-AMP (R01135, EC 6.3.4.4). Catalysed by adenylosuccinate synthase: purA (SPC_4513).
Step 2: N6-(1,2-Dicarboxyethyl)-AMP <=> AMP. N6-(1,2-Dicarboxyethyl)-AMP <=> Fumarate + AMP (R01083, EC 4.3.2.2). Catalysed by adenylosuccinate lyase: purB.
Step 3: AMP <=> ADP. ATP + AMP <=> 2 ADP (R00127, EC 2.7.4.3). Catalysed by adenylate kinase: adk (SPC_0502).
Step 4: ADP <=> ATP. ATP + NDP <=> ADP + Nucleoside triphosphate (R00331, EC 2.7.4.6). Catalysed by nucleoside-diphosphate kinase: ndk.

Reaction sequence 49
Step 1: L-Arginine <=> Agmatine. L-Arginine <=> Agmatine + CO2 (R00566, EC 4.1.1.19). Catalysed by arginine decarboxylase: speA (SPC_3150).
Step 2: Agmatine <=> Putrescine. Agmatine + H2O <=> Putrescine + Urea (R01157, EC 3.5.3.11). Catalysed by agmatinase: speB (SPC_3141).
Step 3: New starting compound: S-Adenosyl-L-methionine <=> S-Adenosylmethioninamine. S-Adenosyl-L-methionine + H+ <=> S-Adenosylmethioninamine + CO2 (R00178, EC 4.1.1.50). Catalysed by S-adenosylmethionine decarboxylase: speD (SPC_0178).
Step 4: S-Adenosylmethioninamine + Putrescine <=> Spermidine. S-Adenosylmethioninamine + Putrescine <=> 5'-Methylthioadenosine + Spermidine (R01920, EC 2.5.1.16). Catalysed by spermidine synthase: speE (SPC_0179).

Reaction sequence 50
Step 1: D-Ribulose 5-phosphate <=> D-Arabinose 5-phosphate. D-Arabinose 5-phosphate <=> D-Ribulose 5-phosphate (R01530, EC 5.3.1.13). Catalysed by arabinose-5-phosphate isomerase: yrbH (SPC_3385).
Step 2: D-Arabinose 5-phosphate <=> 3-Deoxy-D-manno-octulosonate 8-phosphate. 3-Deoxy-D-manno-octulosonate 8-phosphate + Orthophosphate <=> Phosphoenolpyruvate + D-Arabinose 5-phosphate + H2O (R03254, EC 2.5.1.55). Catalysed by 2-dehydro-3-deoxyphosphooctonate aldolase (KDO 8-P synthase): kdsA (SPC_1959).
Step 3: 3-Deoxy-D-manno-octulosonate 8-phosphate <=> 3-Deoxy-D-manno-octulosonate. 3-Deoxy-D-manno-octulosonate 8-phosphate + H2O <=> 3-Deoxy-D-manno-octulosonate + Orthophosphate (R03350, EC 3.1.3.45). Catalysed by 3-deoxy-D-manno-octulosonate 8-phosphate phosphatase (KDO 8-P phosphatase): yrbI (SPC_3386).
Step 4: 3-Deoxy-D-manno-octulosonate <=> CMP-3-deoxy-D-manno-octulosonate. CTP + 3-Deoxy-D-manno-octulosonate <=> Diphosphate + CMP-3-deoxy-D-manno-octulosonate (R03351, EC 2.7.7.38). Catalysed by 3-deoxy-manno-octulosonate cytidylyltransferase (CMP-KDO synthetase): kdsB (SPC_0989).

Reaction sequence 51 (genes listed for only part of it)
Step 1: L-Histidine <=> Urocanate. L-Histidine <=> Urocanate + Ammonia (R01168, EC 4.3.1.3). Catalysed by histidine ammonia-lyase: hutH (SPC_0787).
Step 2: Urocanate <=> 4-Imidazolone-5-propanoate. 4-Imidazolone-5-propanoate <=> Urocanate + H2O (R02914, EC 4.2.1.49). Catalysed by urocanate hydratase: hutU (SPC_0786).
Step 3: 4-Imidazolone-5-propanoate <=> N-Formimino-L-glutamate. 4-Imidazolone-5-propanoate + H2O <=> N-Formimino-L-glutamate (R02288, EC 3.5.2.7). Catalysed by imidazolonepropionase: hutI (SPC_0783).
Step 4: N-Formimino-L-glutamate <=> N-Formyl-L-glutamate. Reaction R02286. No gene is listed for this step.
Step 5: N-Formyl-L-glutamate <=> L-Glutamate. Reaction R00525. No gene is listed for this step.
* Alternative to steps 4-5: N-Formimino-L-glutamate <=> L-Glutamate. N-Formimino-L-glutamate + H2O <=> L-Glutamate + Formamide (R02285, EC 3.5.3.8). Catalysed by formiminoglutamase: hutG (SPC_0784).

Reaction sequence 52
Step 1: D-Galactose <=> alpha-D-Galactose (R10619, EC 5.1.3.3). Catalysed by aldose 1-epimerase: galM (SPC_0769), yihR (SPC_4123).
Step 2: alpha-D-Galactose <=> alpha-D-Galactose 1-phosphate. ATP + alpha-D-Galactose <=> ADP + alpha-D-Galactose 1-phosphate (R01092, EC 2.7.1.6). Catalysed by galactokinase: galK (SPC_0770).
Step 3: alpha-D-Galactose 1-phosphate + UDP-glucose <=> UDP-alpha-D-galactose + D-Glucose 1-phosphate. UDP-glucose + alpha-D-Galactose 1-phosphate <=> D-Glucose 1-phosphate + UDP-alpha-D-galactose (R00955, EC 2.7.7.12). Catalysed by UDPglucose--hexose-1-phosphate uridylyltransferase: galT (SPC_0771).
Step 4: UDP-alpha-D-galactose <=> UDP-glucose. UDP-glucose <=> UDP-alpha-D-galactose (R00291, EC 5.1.3.2). Catalysed by UDP-glucose 4-epimerase: galE (SPC_0772).

Reaction sequence 53
Step 1: 3-Methyl-2-oxobutanoic acid + Acetyl-CoA <=> alpha-Isopropylmalate. alpha-Isopropylmalate + CoA <=> Acetyl-CoA + 3-Methyl-2-oxobutanoic acid + H2O (R01213, EC 2.3.3.13). Catalysed by 2-isopropylmalate synthase: leuA (SPC_0122).
Step 2: alpha-Isopropylmalate => (2R,3S)-3-Isopropylmalate. alpha-Isopropylmalate <=> 2-Isopropylmaleate + H2O (R03968, EC 4.2.1.33). Catalysed by 3-isopropylmalate/(R)-2-methylmalate dehydratase large subunit: leuC (SPC_0120), SPC_0340; 3-isopropylmalate/(R)-2-methylmalate dehydratase small subunit: leuD (SPC_0119), SPC_0341. Then: (2R,3S)-3-Isopropylmalate <=> 2-Isopropylmaleate + H2O (R04001, EC 4.2.1.33). Catalysed by 3-isopropylmalate/(R)-2-methylmalate dehydratase large subunit: leuC, SPC_0340; 3-isopropylmalate/(R)-2-methylmalate dehydratase small subunit: leuD, SPC_0341.
Step 3: (2R,3S)-3-Isopropylmalate <=> 4-Methyl-2-oxopentanoate. (2R,3S)-3-Isopropylmalate + NAD+ <=> (2S)-2-Isopropyl-3-oxosuccinate + NADH + H+ (R04426, EC 1.1.1.85). Catalysed by 3-isopropylmalate dehydrogenase: leuB (SPC_0121). Then: 4-Methyl-2-oxopentanoate + CO2 <=> (2S)-2-Isopropyl-3-oxosuccinate (R01652). Non-enzymatic.

Reaction sequence 54 (genes listed for only part of it)
Step 1: Acetyl-CoA <=> Malonyl-CoA. ATP + Acetyl-CoA + HCO3- <=> ADP + Orthophosphate + Malonyl-CoA (R00742, EC 6.4.1.2). Catalysed by acetyl-CoA carboxylase, biotin carboxylase subunit: accC (SPC_3451); acetyl-CoA carboxylase carboxyl transferase subunit alpha: accA (SPC_0248); acetyl-CoA carboxylase carboxyl transferase subunit beta: accD (SPC_1339); acetyl-CoA carboxylase biotin carboxyl carrier protein: accB (SPC_3450).
Step 2: Malonyl-CoA <=> Malonyl-[acyl-carrier protein]. Malonyl-CoA + Acyl-carrier protein <=> CoA + Malonyl-[acyl-carrier protein] (R01626, EC 2.3.1.39). Catalysed by [acyl-carrier-protein] S-malonyltransferase: fabD (SPC_2554).
Step 3: From the substrate of step 1: Acetyl-CoA <=> Acetyl-[acyl-carrier protein]. Reaction R01624. No gene is listed for this step.
Step 4: Acetyl-[acyl-carrier protein] + Malonyl-[acyl-carrier protein] <=> Acetoacetyl-[acp]. Reaction R04355 (fabB, fabF), as in step 1 of reaction sequence 1.

Name of this pathway: Metabolic pathways - Salmonella enterica subsp. enterica serovar Paratyphi C
KEGG pathway sei01100
